AGORA2 Salmonella enterica subsp enterica serovar Enteritidis str 648900 1 16: Ubiquinone and other terpenoid-quinone biosynthesis
Organism: Salmonella enterica subsp enterica serovar Enteritidis str 648900 1 16
24 reactions and 19 genes.

1. oxidoreductase, EC 1.14.13.-
   2-Octaprenyl-3-methyl-6-methoxy-1,4-benzoquinone + NADPH + O2 → H2O + NADP+ + 2-Octaprenyl-3-methyl-5-hydroxy-6-methoxy-1,4-benzoquinone  (cytosol)
   Genes: 984222.3.2096_16.peg

2. 3-demethylubiquinone-9 3-o-methyltransferase, EC 2.1.1.64
   S-Adenosyl-L-methionine + 2-Octaprenyl-3-methyl-5-hydroxy-6-methoxy-1,4-benzoquinone ⇌ S-Adenosyl-L-homocysteine + Ubiquinone-8  (cytosol)
   Genes: 984222.3.138_11.peg or 984222.3.138_11.peg or 984222.3.2568_11.peg or 984222.3.2568_11.peg

3. S-adenosylmethione:2-demthylmenaquinone methyltransferase (menaquinone 8)
   2-Demethylmenaquinone 8 + S-Adenosyl-L-methionine ⇌ S-Adenosyl-L-homocysteine + H+ + Menaquinone 8  (cytosol)
   Genes: 984222.3.2021.peg

4. S-adenosylmethione:2-demthylmenaquinole methyltransferase (menaquinone 8), EC 2.1.1.163
   2-Demethylmenaquinol 8 + S-Adenosyl-L-methionine → S-Adenosyl-L-homocysteine + H+ + Menaquinol 8  (cytosol)

5. Chorismate pyruvate lyase, EC 4.1.3.40
   chorismate → 4-hydroxybenzoate + Pyruvate  (cytosol)
   Genes: 984222.3.2295_1.peg

6. Hydroxybenzoate octaprenyltransferase, EC 2.5.1.39
   4-hydroxybenzoate + all-trans-Octaprenyl diphosphate → 3-Octaprenyl-4-hydroxybenzoate + Diphosphate  (cytosol)
   Genes: 984222.3.2296_4.peg

7. Octaprenyl-hydroxybenzoate decarboxylase, EC 4.1.1.-
   3-Octaprenyl-4-hydroxybenzoate + H+ → 2-Octaprenylphenol + CO2  (cytosol)
   Genes: 984222.3.2029_6.peg

8. R04987, EC 1.14.13.-
   2-Octaprenylphenol + H+ + NADPH + O2 → 2-Octaprenyl-6-hydroxyphenol + H2O + NADP+  (cytosol)
   Genes: 984222.3.4406.peg

9. 2-octaprenyl-6-hydroxyphenol methylase, EC 2.1.1.222, 2.1.1.64
   2-Octaprenyl-6-hydroxyphenol + S-Adenosyl-L-methionine → 2-Octaprenyl-6-methoxyphenol + S-Adenosyl-L-homocysteine + H+  (cytosol)
   Genes: 984222.3.138_11.peg or 984222.3.138_11.peg or 984222.3.2568_11.peg or 984222.3.2568_11.peg

10. 2-octaprenyl-6-methoxyphenol hydroxylase, EC 1.14.13.-
   2-Octaprenyl-6-methoxyphenol + O2 → 2-Octaprenyl-6-methoxy-1,4-benzoquinone + H2O  (cytosol)
   Genes: 984222.3.4407.peg

11. 2-octaprenyl-6-methoxyphenol hydroxylase (anaerobic), EC 1.14.13.-
   2-Octaprenyl-6-methoxyphenol + 2 ATP + 3 H2O + NAD+ → 2-Octaprenyl-6-methoxy-1,4-benzoquinol + 2 ADP + 3 H+ + NADH + 2 phosphate  (cytosol)

12. 2-Octaprenyl-6-methoxy-benzoquinol methylase, EC 2.1.1.201
   2-Octaprenyl-6-methoxy-1,4-benzoquinol + S-Adenosyl-L-methionine → 2-Octaprenyl-3-methyl-6-methoxy- 1,4-benzoquinol + S-Adenosyl-L-homocysteine + H+  (cytosol)

13. 2-Octaprenyl-3-methyl-6-methoxy-1,4-benzoquinol hydroxylase (anaerobic), EC 1.14.13.-
   2-Octaprenyl-3-methyl-6-methoxy- 1,4-benzoquinol + 2 ATP + 3 H2O + NAD+ → 2-Octaprenyl-3-methyl-5-hydroxy-6-methoxy-1,4-benzoquinol + 2 ADP + 3 H+ + NADH + 2 phosphate  (cytosol)

14. 3-Dimethylubiquinonol 3-methyltransferase, EC 2.1.1.64
   2-Octaprenyl-3-methyl-5-hydroxy-6-methoxy-1,4-benzoquinol + S-Adenosyl-L-methionine → S-Adenosyl-L-homocysteine + H+ + Ubiquinol-8  (cytosol)

15. 2-Octaprenylphenol hydroxylase (anaerobic)
   2-Octaprenylphenol + 2 ATP + 3 H2O + NAD+ → 2-Octaprenyl-6-hydroxyphenol + 2 ADP + 3 H+ + NADH + 2 phosphate  (cytosol)

16. isochorismate synthase, EC 5.4.99.6
   chorismate ⇌ Isochorismate  (cytosol)
   Genes: 984222.3.873.peg

17. 2-succinyl-5-enolpyruvyl-6-hydroxy-3-cyclohexene-1-carboxylic-acid synthase, EC 2.2.1.9
   2-Oxoglutarate + H+ + Isochorismate → 2-Succinyl-5-enolpyruvyl-6-hydroxy-3-cyclohexene-1-carboxylate + CO2  (cytosol)
   Genes: 984222.3.872.peg

18. 2-succinyl-6-hydroxy-2,4-cyclohexadiene-1-carboxylate synthase, EC 4.2.99.20
   2-Succinyl-5-enolpyruvyl-6-hydroxy-3-cyclohexene-1-carboxylate → 2-Succinyl-6-hydroxy-2,4-cyclohexadiene-1-carboxylate + Pyruvate  (cytosol)
   Genes: 984222.3.871.peg

19. O-succinylbenzoate-CoA synthase, EC 4.2.1.-
   2-Succinyl-6-hydroxy-2,4-cyclohexadiene-1-carboxylate → H2O + o-Succinylbenzoate  (cytosol)
   Genes: 984222.3.869.peg

20. o-succinylbenzoate-CoA ligase, EC 6.2.1.26
   ATP + CoA + o-Succinylbenzoate → AMP + Diphosphate + O-Succinylbenzoyl-CoA  (cytosol)
   Genes: 984222.3.3979.peg

21. 1,4-dihydroxy-2-naphthoyl-CoA synthase
   H+ + O-Succinylbenzoyl-CoA → 1,4-Dihydroxy-2-naphthoyl-CoA + H2O  (cytosol)
   Genes: SEEE0116_RS28895 or SEEE0116_RS45670

22. 1,4-dihydroxy-2-naphthoyl-CoA hydrolase
   1,4-Dihydroxy-2-naphthoyl-CoA + H2O → CoA + 1,4-Dihydroxy-2-naphthoate + H+  (cytosol)
   Genes: 984222.3.3110.peg

23. 1,4-dihydroxy-2-naphthoate octaprenyltransferase
   1,4-Dihydroxy-2-naphthoate + all-trans-Octaprenyl diphosphate → 2-Demethylmenaquinone 8 + CO2 + H+ + Diphosphate  (cytosol)
   Genes: 984222.3.3455.peg

24. naphthoate synthase, EC 4.1.3.36
   O-Succinylbenzoyl-CoA → CoA + 1,4-Dihydroxy-2-naphthoate  (cytosol)
   Genes: 984222.3.870.peg

Genes: 984222.3.2096_16.peg, 984222.3.4407.peg, 984222.3.2021.peg, 984222.3.2295_1.peg, 984222.3.3455.peg, SEEE0116_RS28895, SEEE0116_RS45670, 984222.3.138_11.peg, 984222.3.2568_11.peg, 984222.3.2296_4.peg, 984222.3.873.peg, 984222.3.3110.peg, 984222.3.4406.peg, 984222.3.870.peg, 984222.3.2029_6.peg, 984222.3.872.peg, 984222.3.871.peg, 984222.3.3979.peg, 984222.3.869.peg